Path2Models BMID000000141645: Tetracycline biosynthesis
Organism: Lactobacillus casei (strain ATCC 334)
1 reaction and 4 genes.
The model assigns no subsystems; reactions are grouped by the KEGG pathway of their KEGG reaction, so a group may be only a fragment of its pathway. Arrows are two-way because the pipeline did not curate directions.

1. Acetyl-CoA:carbon-dioxide ligase (ADP-forming), EC 6.4.1.2
   H(+) + malonyl-CoA(5-) + ADP + phosphate <-> acetyl-CoA(4-) + ATP + bicarbonate  (intracellular)
   Genes: LSEI_2109 or LSEI_2110 or LSEI_2111 or LSEI_2113